Cardiolipin Biosynthesis CL(16:1(9Z)/18:1(9Z)/20:3(8Z,11Z,14Z)/20:4(8Z,11Z,14Z,17Z)) (SMP0084145, PW085163)

Organism: Caenorhabditis elegans
Category: Metabolite Pathway / Metabolic

Summary
Cardiolipin (CL) is an important component of the inner mitochondrial membrane where it constitutes about 20% of the total lipid composition. It is essential for the optimal function of numerous enzymes that are involved in mitochondrial energy metabolism (Wikipedia). Cardiolipin biosynthesis occurs mainly in the mitochondria, but there also exists an alternative synthesis route for CDP-diacylglycerol that takes place in the endoplasmic reticulum. This second route may supplement this pathway. All membrane-localized enzymes are coloured dark green in the image. First, dihydroxyacetone phosphate (or glycerone phosphate) from glycolysis is used by the cytosolic enzyme glycerol-3-phosphate dehydrogenase [NAD(+)] to synthesize sn-glycerol 3-phosphate. Second, the mitochondrial outer membrane enzyme glycerol-3-phosphate acyltransferase esterifies an acyl-group to the sn-1 position of sn-glycerol 3-phosphate to form 1-acyl-sn-glycerol 3-phosphate (lysophosphatidic acid or LPA). Third, the enzyme 1-acyl-sn-glycerol-3-phosphate acyltransferase converts LPA into phosphatidic acid (PA or 1,2-diacyl-sn-glycerol 3-phosphate) by esterifying an acyl-group to the sn-2 position of the glycerol backbone. PA is then transferred to the inner mitochondrial membrane to continue cardiolipin synthesis. Fourth, magnesium-dependent phosphatidate cytidylyltransferase catalyzes the conversion of PA into CDP-diacylglycerol. Fifth, CDP-diacylglycerol--glycerol-3-phosphate 3-phosphatidyltransferase synthesizes phosphatidylglycerophosphate (PGP). Sixth, phosphatidylglycerophosphatase and protein-tyrosine phosphatase dephosphorylates PGP to form phosphatidylglycerol (PG). Last, cardiolipin synthase catalyzes the synthesis of cardiolipin by transferring a phosphatidyl group from a second CDP-diacylglycerol to PG.

Reactions
1. NADH + Dihydroxyacetone phosphate + Hydrogen Ion => NAD + Glycerol 3-phosphate; enzyme: Glycerol-3-phosphate dehydrogenase [NAD(+)], cytoplasmic (gpdh-2)
2. Palmitoleyl-CoA + Glycerol 3-phosphate => Coenzyme A + LPA(16:1(9Z)/0:0); enzyme: Probable glycerol-3-phosphate acyltransferase, mitochondrial (acl-6)
3. LPA(16:1(9Z)/0:0) + Oleoyl-CoA => Coenzyme A + PA(16:1(9Z)/18:1(9Z)); enzyme: Putative 1-acyl-sn-glycerol-3-phosphate acyltransferase acl-1 (acl-1)
4. Transport: PA(16:1(9Z)/18:1(9Z)) [Mitochondrial Outer Membrane] => PA(16:1(9Z)/18:1(9Z)) [Mitochondrial Inner Membrane]
5. PA(16:1(9Z)/18:1(9Z)) + Cytidine triphosphate => Pyrophosphate + CDP-DG(16:1(9Z)/18:1(9Z)); enzyme: Phosphatidate cytidylyltransferase (cdgs-1); EC 2.7.7.41
6. Glycerol 3-phosphate + CDP-DG(16:1(9Z)/18:1(9Z)) => Cytidine monophosphate + PGP(16:1(9Z)/18:1(9Z)); enzyme: CDP-diacylglycerol--glycerol-3-phosphate 3-phosphatidyltransferase (pgs-1); EC 2.7.8.5
7. Water + PGP(16:1(9Z)/18:1(9Z)) => PG(16:1(9Z)/18:1(9Z)) + Phosphate; enzyme: Uncharacterized protein (F13D11.3)
8. CDP-DG(20:3(8Z,11Z,14Z)/20:4(8Z,11Z,14Z,17Z)) + PG(16:1(9Z)/18:1(9Z)) => Cytidine monophosphate + CL(16:1(9Z)/18:1(9Z)/20:3(8Z,11Z,14Z)/20:4(8Z,11Z,14Z,17Z)); enzyme: Probable cardiolipin synthase (CMP-forming) (crls-1)

Linked pathways
Glycolysis via Dihydroxyacetone phosphate

Proteins
Probable glycerol-3-phosphate dehydrogenase 2 (gpdh-2, P34517); Probable cardiolipin synthase (CMP-forming) (crls-1, O01916); Uncharacterized protein (F13D11.3, Q19388); CDP-diacylglycerol--glycerol-3-phosphate 3-phosphatidyltransferase (pgs-1, Q9BL79); Phosphatidate cytidylyltransferase (cdgs-1, P53439); Putative 1-acyl-sn-glycerol-3-phosphate acyltransferase acl-1 (acl-1, Q93841); Probable glycerol-3-phosphate acyltransferase, mitochondrial (acl-6, Q22949)

Metabolites
CDP-DG(16:1(9Z)/18:1(9Z)); CDP-DG(20:3(8Z,11Z,14Z)/20:4(8Z,11Z,14Z,17Z)); CL(16:1(9Z)/18:1(9Z)/20:3(8Z,11Z,14Z)/20:4(8Z,11Z,14Z,17Z)); Coenzyme A; Cytidine monophosphate; Cytidine triphosphate; Dihydroxyacetone phosphate; Glycerol 3-phosphate; Hydrogen Ion; LPA(16:1(9Z)/0:0); NAD; NADH; Oleoyl-CoA; PA(16:1(9Z)/18:1(9Z)); PG(16:1(9Z)/18:1(9Z)); PGP(16:1(9Z)/18:1(9Z)); Palmitoleyl-CoA; Phosphate; Pyrophosphate; Water

References
PMID 22409430, PMID 28978773, PMID 26121959, PMID 7906398, PMID 9851916, PMID 24449268